ecModel (SysBioChalmers/EnzymeConstrained_humanModels): Beta oxidation of unsaturated fatty acids (n-7) (mitochondrial)
Organism: Homo sapiens
36 reactions and 13 genes.

- (13Z)-eicosenoyl-CoA + FAD -> pmet_HMR_3240 in the mitochondria. (arm), encoded by ACADVL or ACADM or ACAD9.
- 6.825e-06 prot_P49748 [extracellular] + pmet_HMR_3240 [mitochondria] -> FADH2 [mitochondria] + trans,cis-2,13-eicosadienoyl-CoA [mitochondria]. (No1), encoded by ACADVL.
- H2O [mitochondria] + trans,cis-2,13-eicosadienoyl-CoA [mitochondria] + 4.9017e-08 prot_P30084 [extracellular] + 4.9017e-08 prot_P40939 [extracellular] + 4.9017e-08 prot_Q08426 [extracellular] -> 3(S)-hydroxy-13-cis-eicosenoyl-CoA [mitochondria]. (No1), encoded by HADHA and EHHADH and ECHS1.
- 3(S)-hydroxy-13-cis-eicosenoyl-CoA [mitochondria] + NAD+ [mitochondria] + 1.5288e-07 prot_P40939 [extracellular] + 1.5288e-07 prot_Q16836 [extracellular] + 1.5288e-07 prot_Q99714 [extracellular] -> 3-oxo-13-cis-eicosenoyl-CoA [mitochondria] + H+ [mitochondria] + NADH [mitochondria]. (No1), encoded by HSD17B10 and HADHA and HADH.
- 3-oxo-13-cis-eicosenoyl-CoA [mitochondria] + CoA [mitochondria] + 1.8769e-05 prot_P40939 [extracellular] + 1.8769e-05 prot_P42765 [extracellular] + 1.8769e-05 prot_P55084 [extracellular] -> acetyl-CoA [mitochondria] + cis-vaccenoyl-CoA [mitochondria]. (No1), encoded by HADHA and HADHB and ACAA2.
- cis-vaccenoyl-CoA + FAD -> pmet_HMR_3244 in the mitochondria. (arm), encoded by ACADVL or ACADM or ACAD9.
- 6.825e-06 prot_P49748 [extracellular] + pmet_HMR_3244 [mitochondria] -> FADH2 [mitochondria] + trans,cis-octadeca-2,11-dienoyl-CoA [mitochondria]. (No1), encoded by ACADVL.
- H2O [mitochondria] + trans,cis-octadeca-2,11-dienoyl-CoA [mitochondria] + 4.9017e-08 prot_P30084 [extracellular] + 4.9017e-08 prot_P40939 [extracellular] + 4.9017e-08 prot_Q08426 [extracellular] -> (S)-3-hydroxy-11-cis-octadecenoyl-CoA [mitochondria]. (No1), encoded by HADHA and EHHADH and ECHS1.
- (S)-3-hydroxy-11-cis-octadecenoyl-CoA [mitochondria] + NAD+ [mitochondria] + 1.5288e-07 prot_P40939 [extracellular] + 1.5288e-07 prot_Q16836 [extracellular] + 1.5288e-07 prot_Q99714 [extracellular] -> 3-oxo-11-cis-octadecenoyl-CoA [mitochondria] + H+ [mitochondria] + NADH [mitochondria]. (No1), encoded by HSD17B10 and HADHA and HADH.
- 3-oxo-11-cis-octadecenoyl-CoA [mitochondria] + CoA [mitochondria] + 1.8769e-05 prot_P40939 [extracellular] + 1.8769e-05 prot_P42765 [extracellular] + 1.8769e-05 prot_P55084 [extracellular] -> acetyl-CoA [mitochondria] + palmitoleoyl-CoA [mitochondria]. (No1), encoded by HADHA and HADHB and ACAA2.
- FAD + palmitoleoyl-CoA -> pmet_HMR_3250 in the mitochondria. (arm), encoded by ACADVL or ACADM or ACAD9.
- 6.825e-06 prot_P49748 [extracellular] + pmet_HMR_3250 [mitochondria] -> FADH2 [mitochondria] + trans,cis-hexadeca-2,9-dienoyl-CoA [mitochondria]. (No1), encoded by ACADVL.
- H2O [mitochondria] + trans,cis-hexadeca-2,9-dienoyl-CoA [mitochondria] + 4.9017e-08 prot_P30084 [extracellular] + 4.9017e-08 prot_P40939 [extracellular] + 4.9017e-08 prot_Q08426 [extracellular] -> (S)-3-hydroxypalmitoleoyl-CoA [mitochondria]. (No1), encoded by HADHA and EHHADH and ECHS1.
- (S)-3-hydroxypalmitoleoyl-CoA [mitochondria] + NAD+ [mitochondria] + 1.5288e-07 prot_P40939 [extracellular] + 1.5288e-07 prot_Q16836 [extracellular] + 1.5288e-07 prot_Q99714 [extracellular] -> 3-oxopalmitoleoyl-CoA [mitochondria] + H+ [mitochondria] + NADH [mitochondria]. (No1), encoded by HSD17B10 and HADHA and HADH.
- 3-oxopalmitoleoyl-CoA [mitochondria] + CoA [mitochondria] + 1.8769e-05 prot_P40939 [extracellular] + 1.8769e-05 prot_P42765 [extracellular] + 1.8769e-05 prot_P55084 [extracellular] -> (7Z)-tetradecenoyl-CoA [mitochondria] + acetyl-CoA [mitochondria]. (No1), encoded by HADHA and HADHB and ACAA2.
- (7Z)-tetradecenoyl-CoA + FAD -> pmet_HMR_3258 in the mitochondria. (arm), encoded by ACADVL or ACADM or ACAD9.
- 6.825e-06 prot_P49748 [extracellular] + pmet_HMR_3258 [mitochondria] -> FADH2 [mitochondria] + trans,cis-myristo-2,7-dienoyl-CoA [mitochondria]. (No1), encoded by ACADVL.
- H2O [mitochondria] + trans,cis-myristo-2,7-dienoyl-CoA [mitochondria] + 4.9017e-08 prot_P30084 [extracellular] + 4.9017e-08 prot_P40939 [extracellular] + 4.9017e-08 prot_Q08426 [extracellular] -> cis-(3S)-hydroxytetradec-7-enoyl-CoA [mitochondria]. (No1), encoded by HADHA and EHHADH and ECHS1.
- cis-(3S)-hydroxytetradec-7-enoyl-CoA [mitochondria] + NAD+ [mitochondria] + 1.5288e-07 prot_P40939 [extracellular] + 1.5288e-07 prot_Q16836 [extracellular] + 1.5288e-07 prot_Q99714 [extracellular] -> 3-oxomyrist-7-enoyl-CoA [mitochondria] + H+ [mitochondria] + NADH [mitochondria]. (No1), encoded by HSD17B10 and HADHA and HADH.
- 3-oxomyrist-7-enoyl-CoA [mitochondria] + CoA [mitochondria] + 1.8769e-05 prot_P40939 [extracellular] + 1.8769e-05 prot_P42765 [extracellular] + 1.8769e-05 prot_P55084 [extracellular] -> (5Z)-dodecenoyl-CoA [mitochondria] + acetyl-CoA [mitochondria]. (No1), encoded by HADHA and HADHB and ACAA2.
- (5Z)-dodecenoyl-CoA -> pmet_HMR_3272_REV in the mitochondria. (reversible) (arm), encoded by ECH1 or ECI1 or ECI2.
- 5.6805e-08 prot_Q13011 [extracellular] + pmet_HMR_3272_REV [mitochondria] -> (2E)-dodecenoyl-CoA [mitochondria]. (reversible) (No1), encoded by ECH1.
- (2E)-dodecenoyl-CoA -> pmet_HMR_3272 in the mitochondria. (arm), encoded by ECH1 or ECI1 or ECI2.
- pmet_HMR_3272 [mitochondria] + 5.6805e-08 prot_Q13011 [extracellular] -> (5Z)-dodecenoyl-CoA [mitochondria]. (No1), encoded by ECH1.
- 1.0175e-05 prot_P42126 [extracellular] + pmet_HMR_3272 [mitochondria] -> (5Z)-dodecenoyl-CoA [mitochondria]. (No2), encoded by ECI1.
- 1.0175e-05 prot_O75521 [extracellular] + pmet_HMR_3272 [mitochondria] -> (5Z)-dodecenoyl-CoA [mitochondria]. (No3), encoded by ECI2.
- 1.0175e-05 prot_P42126 [extracellular] + pmet_HMR_3272_REV [mitochondria] -> (2E)-dodecenoyl-CoA [mitochondria]. (reversible) (No2), encoded by ECI1.
- 1.0175e-05 prot_O75521 [extracellular] + pmet_HMR_3272_REV [mitochondria] -> (2E)-dodecenoyl-CoA [mitochondria]. (reversible) (No3), encoded by ECI2.
- 1.4468e-05 prot_P11310 [extracellular] + pmet_HMR_3258 [mitochondria] -> FADH2 [mitochondria] + trans,cis-myristo-2,7-dienoyl-CoA [mitochondria]. (No2), encoded by ACADM.
- 2.8637e-08 prot_Q9H845 [extracellular] + pmet_HMR_3258 [mitochondria] -> FADH2 [mitochondria] + trans,cis-myristo-2,7-dienoyl-CoA [mitochondria]. (No3), encoded by ACAD9.
- 1.4468e-05 prot_P11310 [extracellular] + pmet_HMR_3250 [mitochondria] -> FADH2 [mitochondria] + trans,cis-hexadeca-2,9-dienoyl-CoA [mitochondria]. (No2), encoded by ACADM.
- 2.8637e-08 prot_Q9H845 [extracellular] + pmet_HMR_3250 [mitochondria] -> FADH2 [mitochondria] + trans,cis-hexadeca-2,9-dienoyl-CoA [mitochondria]. (No3), encoded by ACAD9.
- 1.4468e-05 prot_P11310 [extracellular] + pmet_HMR_3244 [mitochondria] -> FADH2 [mitochondria] + trans,cis-octadeca-2,11-dienoyl-CoA [mitochondria]. (No2), encoded by ACADM.
- 2.8637e-08 prot_Q9H845 [extracellular] + pmet_HMR_3244 [mitochondria] -> FADH2 [mitochondria] + trans,cis-octadeca-2,11-dienoyl-CoA [mitochondria]. (No3), encoded by ACAD9.
- 1.4468e-05 prot_P11310 [extracellular] + pmet_HMR_3240 [mitochondria] -> FADH2 [mitochondria] + trans,cis-2,13-eicosadienoyl-CoA [mitochondria]. (No2), encoded by ACADM.
- 2.8637e-08 prot_Q9H845 [extracellular] + pmet_HMR_3240 [mitochondria] -> FADH2 [mitochondria] + trans,cis-2,13-eicosadienoyl-CoA [mitochondria]. (No3), encoded by ACAD9.

Genes: ACADVL, ACADM, ACAD9, HADHA, EHHADH, ECHS1, HSD17B10, HADH, HADHB, ACAA2, ECH1, ECI1, ECI2